NT5044 (franciscozorrilla/melanie_screen_GEMs): Methionine Metabolism
Organism: an organism or community that the file does not name
25 reactions and 16 genes.
The model file names no subsystems; reactions are grouped by the subsystem or pathway that their identifiers have in BiGG, VMH, KEGG or MetaCyc, so a group may be only a fragment of its pathway.

reaction | equation | compartment | EC | gene rule | PMID
HSERTA: Homoserine O trans acetylase | Acetyl-CoA + L-Homoserine <-> Coenzyme A + O Acetyl L homoserine | cytosol | 2.3.1.31 | NC_017867_1_1019 or NC_017867_1_1388 | -
AHSERL2: O acetylhomoserine  thiol  lyase | Hydrogen sulfide + O Acetyl L homoserine -> Acetate + H+ + L-Homocysteine | cytosol | 2.5.1.49 | NC_017867_1_1019 or NC_017867_1_415 or NC_017867_1_416 or NC_017867_1_417 or NC_017867_1_482 | -
AHCi: Adenosylhomocysteinase | S-Adenosyl-L-homocysteine + H2O <-> Adenosine + L-Homocysteine | cytosol | 3.3.1.1 | - | -
CYSTS: Cystathionine beta synthase | L-Homocysteine + L-Serine -> L-Cystathionine + H2O | cytosol | 4.2.1.22 | NC_017867_1_538 | -
CYSTGL: Cystathionine g lyase | L-Cystathionine + H2O -> 2-Oxobutanoate + L-Cysteine + Ammonium | cytosol | 4.4.1.1 | NC_017867_1_415 or NC_017867_1_417 | -
METB1: Metb1 | L-Cysteine + O Acetyl L homoserine -> Acetate + L-Cystathionine + H+ | cytosol | 2.5.1.48 | NC_017867_1_415 | -
CYSTL: Cystathionine b-lyase | L-Cystathionine + H2O -> L-Homocysteine + Ammonium + Pyruvate | cytosol | 4.4.1.8 | NC_017867_1_1029 or NC_017867_1_416 or NC_017867_1_908 | -
METS: Methionine synthase | 5-Methyltetrahydrofolate + L-Homocysteine -> H+ + L-Methionine + 5,6,7,8-Tetrahydrofolate | cytosol | 2.1.1.13 | NC_017867_1_844 | -
METAT: Methionine adenosyltransferase | ATP + H2O + L-Methionine -> S-Adenosyl-L-methionine + Phosphate + Diphosphate | cytosol | 2.5.1.6 | NC_017867_1_604 | -
CYTOM: Cytosine 5 methyltransferase | S-Adenosyl-L-methionine + Cytosine <-> S-Adenosyl-L-homocysteine + H+ + 5-Methylcytosine | cytosol | 2.1.1.37 | - | -
AHCYSNS: S-adenosylhomocysteine nucleosidase | S-Adenosyl-L-homocysteine + H2O -> Adenine + S-Ribosyl-L-homocysteine | cytosol | 3.2.2.9 | NC_017867_1_326 | -
RHCCE: S-ribosylhomocysteine cleavage enzyme | S-Ribosyl-L-homocysteine -> 4,5-dihydroxy-2,3-pentanedione + L-Homocysteine | cytosol | 4.4.1.21 | NC_017867_1_558 | -
DHPTDCs: 4,5-dihydroxy-2,3-pentanedione cyclization (spontaneous) | 4,5-dihydroxy-2,3-pentanedione -> H2O + 4-hydroxy-5-methyl-3(2H)-furanone | cytosol | - | none (spontaneous) | -
DHPTDCs2: 4,5-dihydroxy-2,3-pentanedione cyclization (spontaneous) | 4,5-dihydroxy-2,3-pentanedione -> (2R,4S)-2-methyl-2,4-dihydroxydihydrofuran-3-one | cytosol | - | none (spontaneous) | -
MTHTHFSs: (2R,4S)-2-methyl-2,3,3,4-tetrahydroxytetrahydrofuran synthesis (spontaneous) | H2O + (2R,4S)-2-methyl-2,4-dihydroxydihydrofuran-3-one -> (2R,4S)-2-methyl-2,3,3,4-tetrahydroxytetrahydrofuran | cytosol | - | none (spontaneous) | -
METS_1: METS | 5-Methyltetrahydrofolate + L-Homocysteine -> L-Methionine + 5,6,7,8-Tetrahydrofolate | cytosol | 2.1.1.13 | NC_017867_1_844 | -
METGL: Methionine g lyase | H2O + L-Methionine -> 2-Oxobutanoate + Ammonium + Methanethiol | cytosol | 4.4.1.11 | NC_017867_1_416 | -
METOX1s: Methionine oxidation (spontaneous) | Hydrogen peroxide + L-Methionine -> H2O + L-Methionine Sulfoxide | cytosol | - | none (spontaneous) | -
METSOXR1: L-methionine-S-oxide reductase | L-Methionine Sulfoxide + Reduced thioredoxin -> H2O + L-Methionine + Oxidized thioredoxin | cytosol | 1.8.4.14 | NC_017867_1_1000 or NC_017867_1_1322 | -
METOX2s: Methionine oxidation 2 (spontaneous) | Hydrogen peroxide + L-Methionine -> H2O + L-methionine-R-sulfoxide | cytosol | - | none (spontaneous) | -
METSOXR2: L-methionine-R-sulfoxide reductase | L-methionine-R-sulfoxide + Reduced thioredoxin -> H2O + L-Methionine + Oxidized thioredoxin | cytosol | 1.8.4.14 | NC_017867_1_1000 or NC_017867_1_1322 | -
SHSL1: O-succinylhomoserine lyase (L-cysteine) | L-Cysteine + O-Succinyl-L-homoserine -> L-Cystathionine + H+ + Succinate | cytosol | 2.5.1.48 | NC_017867_1_1019 or NC_017867_1_415 or (NC_017867_1_417 and NC_017867_1_537) | -
HSST: Homoserine O-succinyltransferase | L-Homoserine + Succinyl-CoA -> Coenzyme A + O-Succinyl-L-homoserine | cytosol | 2.3.1.46 | NC_017867_1_1388 | -
SHSL2r: O-succinylhomoserine lyase (H2S) | Hydrogen sulfide + O-Succinyl-L-homoserine -> H+ + L-Homocysteine + Succinate | cytosol | 2.5.1.48 | NC_017867_1_1019 or NC_017867_1_415 | -
SHSL4r: O succinylhomoserine lyase  elimination   reversible | H2O + O-Succinyl-L-homoserine -> 2-Oxobutanoate + H+ + Ammonium + Succinate | cytosol | 4.2.99.9 | NC_017867_1_415 or (NC_017867_1_417 and NC_017867_1_537) | -